# Phosphatidylethanolamine Biosynthesis PE(18:3(9Z,12Z,15Z)/20:1(11Z)) (SMP0071533, PW072549)

Organism: Mus musculus
Category: Metabolite Pathway / Metabolic
Propagated by homology from PW016230

## Description
Phosphatidylethanolamines (PE) are a class of phospholipids that incorporate a phosphoric acid headgroup into a diacylglycerol backbone. They are the second most abundant phospholipid in eukaryotic cell membranes, and contrary to phosphatidylcholine, it is concentrated with phosphatidylserine in the cell membrane's inner leaflet. In the visualization, all enzymes that are dark green in colour are membrane-localized. The first pathway synthesizes phosphatidylethanolamine from ethanolamine via the Kennedy pathway. First, the cytosol-localized enzyme choline/ethanolamine kinase catalyzes the conversion of choline into phosphocholine. Second, choline-phosphate cytidylyltransferase, localized to the endoplasmic reticulum membrane, catalyzes the conversion of phosphocholine to CDP-choline. Last, choline/ethanolaminephosphotransferase catalyzes phosphatidylcholine biosynthesis from CDP-choline. It requires either magnesium or manganese ions as cofactors. Phosphatidylethanolamine is also synthesized from phosphatidylserine at the mitochondrial inner membrane by phosphatidylserine decarboxylase. Phosphatidylserine, itself, is synthesized using a base-exchange reaction with phosphatidylcholine. This reaction is catalyzed by phosphatidylserine synthase which is located in the endoplasmic reticulum membrane.

## Proteins
Phosphatidylserine synthase 1 (Ptdss1, Q99LH2); Ethanolamine-phosphate cytidylyltransferase (Pcyt2, Q922E4); Choline kinase alpha (Chka, O54804); Choline/ethanolaminephosphotransferase 1 (Cept1, Q8BGS7); Phosphatidylserine decarboxylase proenzyme, mitochondrial (Pisd, Q8BSF4)

## Metabolites
Adenosine diphosphate; Adenosine triphosphate; CDP-Ethanolamine; Carbon dioxide; Choline; Cytidine monophosphate; Cytidine triphosphate; DG(18:3(9Z,12Z,15Z)/20:1(11Z)/0:0); Ethanolamine; Hydrogen Ion; L-Serine; O-Phosphoethanolamine; PC(18:3(9Z,12Z,15Z)/20:1(11Z)); PE(18:3(9Z,12Z,15Z)/20:1(11Z)); PS(18:3(9Z,12Z,15Z)/20:1(11Z)); Pyrophosphate

## Steps
1. Ethanolamine + Adenosine triphosphate => Adenosine diphosphate + Hydrogen Ion + O-Phosphoethanolamine; enzyme: Choline kinase alpha (Chka); EC 2.7.1.82
2. Cytidine triphosphate + O-Phosphoethanolamine => CDP-Ethanolamine + Pyrophosphate; enzyme: Ethanolamine-phosphate cytidylyltransferase (Pcyt2); EC 2.7.7.14
3. CDP-Ethanolamine + DG(18:3(9Z,12Z,15Z)/20:1(11Z)/0:0) => Cytidine monophosphate + PE(18:3(9Z,12Z,15Z)/20:1(11Z)); enzyme: Choline/ethanolaminephosphotransferase 1 (Cept1)
4. Transport: PE(18:3(9Z,12Z,15Z)/20:1(11Z)) [Endoplasmic Reticulum Membrane] => PE(18:3(9Z,12Z,15Z)/20:1(11Z)) [Mitochondrial Inner Membrane]
5. PC(18:3(9Z,12Z,15Z)/20:1(11Z)) + L-Serine => Choline + PS(18:3(9Z,12Z,15Z)/20:1(11Z)); enzyme: Phosphatidylserine synthase 1 (Ptdss1); EC 2.7.8.-
6. Transport: PS(18:3(9Z,12Z,15Z)/20:1(11Z)) [Endoplasmic Reticulum Membrane] => PS(18:3(9Z,12Z,15Z)/20:1(11Z)) [Mitochondrial Inner Membrane]
7. PS(18:3(9Z,12Z,15Z)/20:1(11Z)) => PE(18:3(9Z,12Z,15Z)/20:1(11Z)) + Carbon dioxide; enzyme: Phosphatidylserine decarboxylase proenzyme, mitochondrial (Pisd)

## Linked pathways
Phosphatidylcholine Biosynthesis via PC(18:3(9Z,12Z,15Z)/20:1(11Z))

## References
PMID 19468303, PMID 15489334, PMID 15161093, PMID 21183079, PMID 10432300, PMID 16141072, PMID 6862014